Model Exported from COBRA Toolbox (hongzhonglu/yeast_GEM_multi_omics_analysis): Purine metabolism
Organism: Saccharomyces cerevisiae S288C
74 reactions and 46 genes.

- AMP + H+ + H2O -> ammonium + IMP in the cytoplasm. adenosine monophosphate deaminase, encoded by AMD1 [YML035C].
- H2O + IMP -> inosine + phosphate in the cytoplasm. 5'-nucleotidase (IMP), encoded by ISN1 [YOR155C].
- inosine + phosphate <-> alpha-D-ribose 1-phosphate(2-) + hypoxanthine in the cytoplasm. inosine phosphorylase, encoded by PNP1 [YLR209C].
- guanosine + phosphate <-> alpha-D-ribose 1-phosphate(2-) + guanine in the cytoplasm. guanosine phosphorylase, encoded by PNP1 [YLR209C].
- adenosine + phosphate <-> adenine + alpha-D-ribose 1-phosphate(2-) in the cytoplasm. adenosine phosphorylase, encoded by PNP1 [YLR209C]. New rxns from databases curation (PR #304)
- adenine + PRPP -> AMP + diphosphate in the cytoplasm. adenine phosphoribosyltransferase, encoded by APT2 [YDR441C] or APT1 [YML022W].
- guanine + H+ + H2O -> 9H-xanthine + ammonium in the cytoplasm. guanine deaminase, encoded by GUD1 [YDL238C].
- guanine + PRPP -> diphosphate + GMP in the cytoplasm. guanine phosphoribosyltransferase, encoded by HPT1 [YDR399W].
- ATP + GMP -> ADP + GDP in the cytoplasm. guanylate kinase, encoded by GUK1 [YDR454C].
- GMP + H2O -> guanosine + phosphate in the cytoplasm. 5'-nucleotidase (GMP), encoded by PHM8 [YER037W].
- ATP + guanosine -> ADP + GMP + H+ in the cytoplasm. guanosine kinase, no gene assigned.
- 2'-deoxyguanosine + phosphate <-> guanine + 2-deoxy-D-ribose 1-phosphate in the cytoplasm. deoxyguanosine phosphorylase, encoded by PNP1 [YLR209C]. New rxns from databases curation (PR #304)
- hypoxanthine + PRPP -> diphosphate + IMP in the cytoplasm. hypoxanthine phosphoribosyltransferase (Hypoxanthine), encoded by HPT1 [YDR399W].
- GTP + IMP + L-aspartate -> adenylo-succinate + GDP + 2 H+ + phosphate in the cytoplasm. adenylosuccinate synthase, encoded by ADE12 [YNL220W].
- adenylo-succinate <-> AMP + fumarate in the cytoplasm. adenylosuccinate lyase, encoded by ADE13 [YLR359W].
- H2O + IMP + NAD -> H+ + NADH + xanthosine-5-phosphate in the cytoplasm. IMP dehydrogenase, encoded by IMD2 [YHR216W] or IMD3 [YLR432W] or IMD4 [YML056C].
- ATP + H2O + L-glutamine + xanthosine-5-phosphate -> AMP + diphosphate + GMP + 2 H+ + L-glutamate in the cytoplasm. GMP synthase, encoded by GUA1 [YMR217W].
- H2O + xanthosine-5-phosphate -> phosphate + xanthosine in the cytoplasm. 5'-nucleotidase (XMP), no gene assigned.
- phosphoribosyl-formamido-carboxamide <-> H2O + IMP in the cytoplasm. inosine monophosphate cyclohydrolase, encoded by ADE16 [YLR028C] or ADE17 [YMR120C].
- ATP + inosine -> ADP + H+ + IMP in the cytoplasm. insosine kinase, no gene assigned.
- ATP -> 3',5'-cyclic AMP + diphosphate in the cytoplasm. adenylate cyclase, encoded by CYR1 [YJL005W].
- 3',5'-cyclic AMP + H2O -> AMP + H+ in the cytoplasm. 3',5'-cyclic-nucleotide phosphodiesterase, encoded by PDE1 [YGL248W] or PDE2 [YOR360C].
- AMP + ATP -> 2 ADP in the cytoplasm. adenylate kinase, encoded by FAP7 [YDL166C] or ADK1 [YDR226W].
- ADP + ATP + H+ -> P(1),P(4)-bis(5'-adenosyl) tetraphosphate + phosphate in the cytoplasm. ATP adenylyltransferase, encoded by APA2 [YDR530C].
- ADP + GTP + H+ -> P1-(5'-adenosyl),P4-(5'-guanosyl) tetraphosphate + phosphate in the cytoplasm. ATP adenylyltransferase, encoded by APA1 [YCL050C].
- GDP + GTP + H+ -> P(1),P(4)-bis(5'-guanosyl) tetraphosphate + phosphate in the cytoplasm. ATP adenylyltransferase, encoded by APA1 [YCL050C].
- ADP + H2O -> AMP + H+ + phosphate in the cytoplasm. nucleoside diphosphatase, encoded by YND1 [YER005W].
- GDP + H2O -> GMP + H+ + phosphate in the cytoplasm. nucleoside diphosphatase, encoded by YND1 [YER005W].
- ATP + GDP -> ADP + GTP in the cytoplasm. nucleoside diphosphate kinase, encoded by YNK1 [YKL067W].
- GTP + H2O -> GDP + H+ + phosphate in the cytoplasm. nucleoside triphosphatase, encoded by FUN12 [YAL035W] or DNM1 [YLL001W] or YND1 [YER005W].
- GDP + H2O -> GMP + H+ + phosphate in the cytoplasm. nucleoside-diphosphatase (GDP), Golgi, encoded by GDA1 [YEL042W].
- H2O + L-glutamine + PRPP -> 5-phosphoribosylamine + diphosphate + L-glutamate in the cytoplasm. phosphoribosylpyrophosphate amidotransferase, encoded by ADE4 [YMR300C].
- 5-phosphoribosylamine + ATP + L-glycine -> 5-phospho-ribosyl-glycineamide + ADP + H+ + phosphate in the cytoplasm. phosphoribosylglycinamidine synthetase, encoded by ADE57 [YGL234W].
- 10-formyl-THF + 5-phospho-ribosyl-glycineamide -> 5'-phosphoribosyl-N-formylglycineamide + H+ + THF in the cytoplasm. glycinamide ribotide transformylase, encoded by ADE8 [YDR408C].
- 5'-phosphoribosyl-N-formylglycineamide + ATP + H2O + L-glutamine -> 5'-phosphoribosyl-N-formylglycineamidine + ADP + H+ + L-glutamate + phosphate in the cytoplasm. 5'-phosphoribosylformyl glycinamidine synthetase, encoded by ADE6 [YGR061C].
- 5'-phosphoribosyl-N-formylglycineamidine + ATP -> 5'-phosphoribosyl-5-aminoimidazole + ADP + H+ + phosphate in the cytoplasm. phopshoribosylaminoimidazole synthetase, encoded by ADE57 [YGL234W]. MetaNetX ID curated (PR #220) | alternative MetaNetX ID MNXR108734 (PR #220) | model.S(601,678) curated (PR #222)
- 5'-phosphoribosyl-5-aminoimidazole + CO2 -> H+ + phosphoribosyl-carboxy-aminoimidazole in the cytoplasm. phosphoribosylaminoimidazole-carboxylase, encoded by ADE2 [YOR128C]. alternative MetaNetX ID MNXR136160 (PR #220) | KEGG ID curated (PR #220) | alternative KEGG ID "R07404, R7405" (PR #220) | model.S(288,700) curated (PR #222) | model.S(324,700) curated (PR #222) | model.S(610,700) curated (PR #222) | model.S(1035,700) curated (PR #222)
- ATP + L-aspartate + phosphoribosyl-carboxy-aminoimidazole -> 5'-phosphoribosyl-4-(N-succinocarboxamide)-5-aminoimidazole + ADP + 2 H+ + phosphate in the cytoplasm. phosphoribosyl amino imidazolesuccinocarbozamide synthetase, encoded by ADE1 [YAR015W]. model.S(601,697) curated (PR #222)
- 5'-phosphoribosyl-4-(N-succinocarboxamide)-5-aminoimidazole -> AICAR + fumarate in the cytoplasm. adenylosuccinate lyase (AICAR), encoded by ADE13 [YLR359W].
- 10-formyl-THF + AICAR <-> phosphoribosyl-formamido-carboxamide + THF in the cytoplasm. phosphoribosylaminoimidazolecarboxamide formyltransferase, encoded by ADE16 [YLR028C] or ADE17 [YMR120C].
- guanosine + phosphate <-> alpha-D-ribose 1-phosphate(2-) + guanine in the cytoplasm. guanosine phosphorylase, encoded by PNP1 [YLR209C].
- ATP + H+ + TRX1 -> dATP + H2O + TRX1 disulphide in the cytoplasm. ribonucleoside-triphosphate reductase (ATP), encoded by TRX2 [YGR209C]. alternative MetaNetX ID MNXR137376 (PR #220) | model.S(601,741) curated (PR #222)
- dATP + H+ + H2O -> ammonium + dITP in the cytoplasm. dATP deamination, no gene assigned.
- ATP + dIDP <-> ADP + dITP in the cytoplasm. nucleoside diphosphate kinase, encoded by YNK1 [YKL067W].
- dATP + H2O -> dADP + H+ + phosphate in the cytoplasm. Endopolyphosphatase (EC 3.6.1.10) (Deoxyadenosine triphosphate phosphohydrolase) (dATP phosphohydrolase) (EC 3.6.1.-) (Exopolyphosphatase) (EC 3.6.1.11) (Phosphate metabolism protein 5), encoded by PPN1 [YDR452W]. added after new annotation (PR #142)
- ATP + dADP -> ADP + dATP in the cytoplasm. nucleoside diphosphate kinase, encoded by YNK1 [YKL067W].
- dADP + H+ + H2O -> ammonium + dIDP in the cytoplasm. dADP deamination, no gene assigned.
- ATP + dAMP <-> ADP + dADP in the cytoplasm. deoxyadenylate kinase, encoded by FAP7 [YDL166C].
- GTP + H+ + TRX1 -> dGTP + H2O + TRX1 disulphide in the cytoplasm. ribonucleoside-triphosphate reductase (GTP), encoded by TRX2 [YGR209C]. alternative MetaNetX ID MNXR137377 (PR #220) | model.S(601,743) curated (PR #222)
- dGTP + H2O -> dGDP + H+ + phosphate in the cytoplasm. nucleoside-triphosphatase (dGTP), no gene assigned.
- ATP + dGMP <-> ADP + dGDP in the cytoplasm. deoxyguanylate kinase (dGMP:ATP), encoded by GUK1 [YDR454C].
- ATP + dGDP -> ADP + dGTP in the cytoplasm. nucleoside diphosphate kinase, encoded by YNK1 [YKL067W].
- dGDP + H2O -> dGMP + H+ + phosphate in the cytoplasm. nucleoside-diphosphatase (dGDP), no gene assigned.
- dGMP + H2O -> 2'-deoxyguanosine + phosphate in the cytoplasm. 5'-nucleotidase (dGMP), encoded by YGK1 [YGL101W] or YBR242W.
- ADP + H+ + TRX1 -> dADP + H2O + TRX1 disulphide in the cytoplasm. ribonucleotide reductase, encoded by RNR1 [YER070W] or RNR4 [YGR180C] or RNR3 [YIL066C] or RNR2 [YJL026W]. alternative MetaNetX ID MNXR137337 (PR #220) | model.S(601,745) curated (PR #222)
- ADP + H+ + TRX1 -> dADP + H2O + TRX1 disulphide in the cytoplasm. ribonucleotide reductase, encoded by RNR1 [YER070W] or RNR4 [YGR180C] or RNR3 [YIL066C] or RNR2 [YJL026W]. alternative MetaNetX ID MNXR137337 (PR #220) | model.S(607,746) curated (PR #222)
- GDP + H+ + TRX1 -> dGDP + H2O + TRX1 disulphide in the cytoplasm. ribonucleotide reductase, encoded by RNR1 [YER070W] or RNR4 [YGR180C] or RNR3 [YIL066C] or RNR2 [YJL026W]. alternative MetaNetX ID MNXR137338 (PR #220) | model.S(601,749) curated (PR #222)
- GDP + H+ + TRX1 -> dGDP + H2O + TRX1 disulphide in the cytoplasm. ribonucleotide reductase, encoded by RNR1 [YER070W] or RNR4 [YGR180C] or RNR3 [YIL066C] or RNR2 [YJL026W]. alternative MetaNetX ID MNXR137338 (PR #220) | model.S(607,750) curated (PR #222)
- AMP + H2O -> adenosine + phosphate in the cytoplasm. 5'-nucleotidase (AMP), no gene assigned.
- adenosine + ATP -> ADP + AMP + H+ in the cytoplasm. adenosine kinase, encoded by ADO1 [YJR105W].
- dAMP + H2O -> 2'-deoxyadenosine + phosphate in the cytoplasm. 5'-nucleotidase (dAMP), encoded by YGK1 [YGL101W] or YBR242W.
- ATP + H+ + H2O -> ammonium + ITP in the cytoplasm. ATP deamination, no gene assigned.
- H2O + ITP -> H+ + IDP + phosphate in the cytoplasm. nucleoside triphosphatase, encoded by YND1 [YER005W].
- H2O + IDP -> H+ + IMP + phosphate in the cytoplasm. nucleoside diphosphatase, encoded by YND1 [YER005W].
- ATP + IDP -> ADP + ITP in the cytoplasm. nucleoside diphosphate kinase, encoded by YNK1 [YKL067W].
- ADP + H+ + H2O -> ammonium + IDP in the cytoplasm. ADP deamination, no gene assigned.
- H2O + ADP-ribose <-> AMP + 2 H+ + D-ribofuranose 5-phosphate in the cytoplasm. ADP-ribose pyrophosphatase (EC 3.6.1.13) (ADP-ribose diphosphatase) (ADP-ribose phosphohydrolase) (Adenosine diphosphoribose pyrophosphatase) (ADPR-PPase), encoded by YSA1 [YBR111C]. added after new annotation (PR #142)
- H2O + polyphosphate <-> H+ + 2 phosphate in the cytoplasm. Polyphosphate phosphohydrolase, encoded by PPX1 [YHR201C] or PPN1 [YDR452W]. added after new annotation (PR #142)
- H2O + guanosine 2'-monophosphate -> guanosine + phosphate in the cytoplasm. alkaline phosphatase, no gene assigned.
- H2O + 3'-GMP -> guanosine + phosphate in the cytoplasm. Guanosine 3'-phosphate phosphohydrolase, no gene assigned.
- H2O + 3'-AMP -> adenosine + phosphate in the cytoplasm. adenosine 3'-phosphate phosphohydrolase, no gene assigned.
- H2O + triphosphate -> diphosphate + phosphate in the cytoplasm. Triphosphate phosphohydrolase, encoded by PPX1 [YHR201C] or PPN1 [YDR452W].
- adenosine 2'-phosphate + H2O -> adenosine + phosphate in the cytoplasm. alkaline phosphatase, no gene assigned.
- GTP -> 3',5'-cyclic GMP + diphosphate in the cytoplasm. guanylate cyclase, encoded by CYR1 [YJL005W]. New rxns from databases curation (PR #304)

Genes: PDE1, PDE2, ISN1, ADE6, APT2, APT1, ADO1, AMD1, CYR1, FAP7, ADK1, ADE13, ADE12, APA2, APA1, GUK1, ADE8, GUA1, GUD1, HPT1, IMD2, IMD3, IMD4, ADE16, ADE17, YND1, YNK1, FUN12, DNM1, GDA1, ADE57, ADE1, ADE2, ADE4, PNP1, TRX2, RNR1, RNR4, RNR3, RNR2, YGK1, YBR242W, PHM8, YSA1, PPX1, PPN1